Styrene degradation in Fusobacterium varium ATCC 27725
Subsystem of 469618.10 (emmamglass/ProbioticsAndWomensHealth), a genome-scale metabolic model of Fusobacterium varium ATCC 27725. It holds 4 reactions and 8 genes.
The model file names no subsystems; reactions are grouped by the subsystem or pathway that their identifiers have in BiGG, VMH, KEGG or MetaCyc, so a group may be only a fragment of its pathway.
The model names genes by KEGG entries, such as ful:C4N20_07140. These are probably homologs, not this organism's own genes.

- Acrylamide + H2O => Acrylate + NH3 in the cytosol. Acrylamidase (EC 3.5.1.4), encoded by ful:C4N20_07140 or lagg:B0E33_10030.
- Acetyl-CoA + Acrylate <=> Acrylyl-CoA + Acetate in the cytosol. rxn03799 (EC 2.8.3.12), encoded by fnf:BSQ88_06955 or fnf:BSQ88_06960.
- Acetate + Lactoyl-CoA <=> Acetyl-CoA + L-Lactate in the cytosol. rxn03798 (EC 2.8.3.1), encoded by fva:FV113G1_26860 or cpro:CPRO_16170.
- NH3 + PACT => Benzyl cyanide + 2 H2O + H+ in the cytosol. NIT2 (NITRILASE 2) (EC 3.5.5.1), encoded by ful:C4N20_08085 or gms:SOIL9_79060.

Genes: ful:C4N20_07140, lagg:B0E33_10030, fnf:BSQ88_06955, fnf:BSQ88_06960, ful:C4N20_08085, gms:SOIL9_79060, fva:FV113G1_26860, cpro:CPRO_16170